Butirosin and neomycin biosynthesis in Carnobacterium maltaromaticum LMA28
Subsystem of Path2Models BMID000000142391, a genome-scale metabolic model of Carnobacterium maltaromaticum LMA28. It holds 3 reactions and 2 genes.
The model assigns no subsystems; reactions are grouped by the KEGG pathway of their KEGG reaction, so a group may be only a fragment of its pathway. Arrows are two-way because the pipeline did not curate directions.

reaction | equation | compartment | EC | gene rule | PMID
ATP:D-glucose 6-phosphotransferase | H(+) + beta-D-glucose 6-phosphate(2-) + ADP <-> ATP + D-glucopyranose | intracellular | 2.7.1.1, 2.7.1.2 | BN424_2153 | -
FMNH2:NADP+ oxidoreductase | 2 H(+) + flavin mononucleotide + NADPH <-> FMNH2 + NADP(+) | intracellular | 1.5.1.-, 1.5.1.29, 1.5.1.38, 1.5.1.39 | BN424_1035 | -
FMNH2:NAD+ oxidoreductase | 2 H(+) + NADH(2-) + flavin mononucleotide <-> FMNH2 + NAD(+) | intracellular | 1.5.1.-, 1.5.1.29, 1.5.1.39, 1.5.1.41, 1.5.1.42 | BN424_1035 | -

Genes: BN424_2153, BN424_1035